AGORA2 Klebsiella pneumoniae 342: Aminosugar metabolism
Organism: Klebsiella pneumoniae 342
20 reactions and 28 genes.
Reactions are grouped by the subsystem they have in other AGORA2 strains.

- N-Acyl-D-glucosamine ⇌ N-Acyl-D-mannosamine in the cytoplasm. N-Acyl-D-glucosamine 2-epimerase, encoded by KPK_RS12275.
- N,N-diacetylchitobiose + H2O ⇌ 2 N-acetyl-D-glucosamine in the cytoplasm. Hexosaminidase (EC 3.2.1.52), encoded by WP_012542235.1.
- N-acetyl-D-glucosamine ⇌ N-acetyl-D-mannosamine in the cytoplasm. N-Acetylglucosamine 2-Epimerase (EC 5.1.3.8), encoded by KPK_RS12275.
- N-acetyl-D-mannosamine + ATP → N-acetyl-D-mannosamine 6-phosphate(2-) + ADP + H+ in the cytoplasm. N-Acetyl-D-Mannosamine Kinase (EC 2.7.1.60), encoded by KPK_RS06355.
- N-acetyl-D-mannosamine 6-phosphate(2-) ⇌ N-acetyl-D-glucosamine 6-phosphate(2-) in the cytoplasm. N-acetylmannosamine 6-phosphate epimerase (EC 5.1.3.9), encoded by KPK_RS02420 or WP_012540463.1.
- N-acetyl-D-glucosamine 6-phosphate(2-) ⇌ N-Acetyl-D-glucosamine 1-phosphate in the cytoplasm. Phosphoacetylglucosamine Mutase (EC 5.4.2.3), encoded by WP_012542922.1 or KPK_RS22640.
- N-Acetyl-D-glucosamine 1-phosphate + H+ + UTP → Diphosphate + UDP-N-acetyl-alpha-D-glucosamine(2-) in the cytoplasm. UDP-N-Acetylglucosamine Diphosphorylase (EC 2.7.7.23), encoded by 507522.6.5393_5_4.peg.
- UDP-N-acetyl-alpha-D-glucosamine(2-) ⇌ UDP-N-acetyl-D-mannosamine in the cytoplasm. UDP-N-acetylglucosamine 2-epimerase (EC 5.1.3.14), encoded by KPK_RS25610 or WP_008807966.1.
- UDP-N-acetyl-D-mannosamine + Undecaprenyl diphospho N-acetyl-glucosamine ⇌ N-Acetyl-beta-D-mannosaminyl-1,4-N-acetyl-D- glucosaminyldiphosphoundecaprenol + H+ + UDP in the cytoplasm. beta-1,4-N-acetylmannosaminyltransferase (EC 2.4.1.187), encoded by KPK_RS28475.
- H2O + 2 NAD+ + UDP-N-acetyl-D-mannosamine → 3 H+ + 2 NADH + UDP-N-acetyl-D-mannosaminouronate in the cytoplasm. UDP-N-acetyl-D-mannosamine oxidoreductase (EC 1.1.1.336), encoded by WP_012543247.1 or KPK_RS25605.
- H2O + UDP-N-acetyl-alpha-D-glucosamine(2-) ⇌ N-acetyl-D-mannosamine + H+ + UDP in the cytoplasm. UDP-N-acetyl-D-glucosamine 2-epimerase (Hydrolysis) (EC 3.2.1.183, 5.1.3.14, 5.1.3.7), encoded by KPK_RS25610 or WP_008807966.1.
- N-acetyl-D-mannosamine + phosphate ⇌ N-acetyl-D-mannosamine 6-phosphate(2-) + H2O in the cytoplasm. N-Acetyl-D-mannosamine 6-phosphate hydrolase, encoded by WP_008804233.1.
- UDP-N-acetyl-alpha-D-glucosamine(2-) ⇌ UDP-N-acetyl-D-galactosamine(2-) in the cytoplasm. UDP-N-Acetylglucosamine 4-Epimerase (EC 5.1.3.7), encoded by KPK_RS18035 or WP_012542419.1 or KPK_RS18035.
- (R)-3-Hydroxytetradecanoyl-[acyl-carrier protein] + UDP-N-acetyl-alpha-D-glucosamine(2-) ⇌ acyl carrier protein + UDP-3-O-(3-hydroxytetradecanoyl)-N-acetylglucosamine in the cytoplasm. UDP-N-acetylglucosamine acyltransferase (EC 2.3.1.129), encoded by KPK_RS21525 or WP_008807349.1.
- Phosphoenolpyruvate + UDP-N-acetyl-alpha-D-glucosamine(2-) ⇌ phosphate + UDP-N-acetyl-3-O-(1-carboxyvinyl)-D-glucosamine in the cytoplasm. UDP-N-acetylglucosamine 1-carboxyvinyltransferase (EC 2.5.1.7), encoded by KPK_RS02555 or WP_008806645.1.
- N-acetyl-D-glucosamine 6-phosphate(2-) + H2O → Acetate + D-Glucosamine 6-phosphate in the cytoplasm. N-Acetylglucosamine-6-Phosphate Deacetylase (EC 3.5.1.25), encoded by KPK_RS18365 or WP_012542447.1.
- D-Glucosamine 6-phosphate + H2O → D-Fructose 6-phosphate + Ammonium in the cytoplasm. Glucosamine-6-Phosphate Deaminase (EC 3.5.99.6), encoded by KPK_RS18360 or WP_008806733.1 or WP_012542446.1.
- D-Fructose 6-phosphate + L-glutamine → D-Glucosamine 6-phosphate + L-glutamate in the cytoplasm. Glutamine-Fructose-6-Phosphate Transaminase (EC 2.6.1.16), encoded by 507522.6.5394.peg.
- CDPglucose → CDP-4-dehydro-6-deoxy-D-glucose + H2O in the cytoplasm. CDPglucose 4,6-hydro-lyase (EC 4.2.1.45), encoded by WP_012542404.1 or KPK_RS17900.
- UDP-glucosamine ⇌ UDP-galactosamine in the cytoplasm. UDPglucosamine 4-epimerase, encoded by KPK_RS18035 or WP_012542419.1.